Cardiolipin Biosynthesis CL(i-14:0/21:0/22:0/25:0) (PW345286)

Organism: Mus musculus
Category: Metabolic
Propagated by homology from PW254900

Description
Cardiolipin (CL) is an important component of the inner mitochondrial membrane where it constitutes about 20% of the total lipid composition. It is essential for the optimal function of numerous enzymes that are involved in mitochondrial energy metabolism (Wikipedia). Cardiolipin biosynthesis occurs mainly in the mitochondria, but there also exists an alternative synthesis route for CDP-diacylglycerol that takes place in the endoplasmic reticulum. This second route may supplement this pathway. All membrane-localized enzymes are coloured dark green in the image. First, dihydroxyacetone phosphate (or glycerone phosphate) from glycolysis is used by the cytosolic enzyme glycerol-3-phosphate dehydrogenase [NAD(+)] to synthesize sn-glycerol 3-phosphate. Second, the mitochondrial outer membrane enzyme glycerol-3-phosphate acyltransferase esterifies an acyl-group to the sn-1 position of sn-glycerol 3-phosphate to form 1-acyl-sn-glycerol 3-phosphate (lysophosphatidic acid or LPA). Third, the enzyme 1-acyl-sn-glycerol-3-phosphate acyltransferase converts LPA into phosphatidic acid (PA or 1,2-diacyl-sn-glycerol 3-phosphate) by esterifying an acyl-group to the sn-2 position of the glycerol backbone. PA is then transferred to the inner mitochondrial membrane to continue cardiolipin synthesis. Fourth, magnesium-dependent phosphatidate cytidylyltransferase catalyzes the conversion of PA into CDP-diacylglycerol. Fifth, CDP-diacylglycerol--glycerol-3-phosphate 3-phosphatidyltransferase synthesizes phosphatidylglycerophosphate (PGP). Sixth, phosphatidylglycerophosphatase and protein-tyrosine phosphatase dephosphorylates PGP to form phosphatidylglycerol (PG). Last, cardiolipin synthase catalyzes the synthesis of cardiolipin by transferring a phosphatidyl group from a second CDP-diacylglycerol to PG. It requires a divalent metal cation cofactor.

Proteins
Glycerol-3-phosphate dehydrogenase [NAD(+)], cytoplasmic (Gpd1, P13707); Glycerol-3-phosphate dehydrogenase [NAD(+)], cytoplasmic (Gpd1, Q5DTS5); 1-Acyl-sn-glycerol-3-phosphate acyltransferase epsilon (Agpat5, Q9D1E8); 1-acyl-sn-glycerol-3-phosphate acyltransferase epsilon (Agpat5, Q8CGN6); Phosphatidate cytidylyltransferase 2 (Cds2, Q99L43); Phosphatidate cytidylyltransferase 2 (Cds2, Q6NSU1); CDP-diacylglycerol--glycerol-3-phosphate 3-phosphatidyltransferase, mitochondrial (Pgs1, Q8BHF7); CDP-diacylglycerol--glycerol-3-phosphate 3-phosphatidyltransferase, mitochondrial (Pgs1, Q8R4R7); Phosphatidylglycerophosphatase and protein-tyrosine phosphatase 1 (Ptpmt1, Q66GT5); Phosphatidylglycerophosphatase and protein-tyrosine phosphatase 1 (Ptpmt1, Q9D622); Glycerol-3-phosphate acyltransferase; Cardiolipin synthase

Genes in the diagram
Gpam, Crls1

Metabolites
CDP-DG(22:0/25:0); Coenzyme A; Cytidine monophosphate; Cytidine triphosphate; Dihydroxyacetone phosphate; Glycerol 3-phosphate; Heneicosanoyl-CoA; Hydrogen Ion; Isotetradecanoyl-CoA; LysoPA(i-14:0/0:0); NAD; NADH; PG(16:0/16:0); Phosphate; Pyrophosphate; Water

Reactions among these elements
1. Dihydroxyacetone phosphate + NADH => Glycerol 3-phosphate + NAD; catalysed by Glycerol-3-phosphate dehydrogenase [NAD(+)], cytoplasmic (Gpd1)
2. Isotetradecanoyl-CoA + Glycerol 3-phosphate => Coenzyme A + LysoPA(i-14:0/0:0); catalysed by Glycerol-3-phosphate acyltransferase